One subsystem of 2751_or_mb1_mdr_rdr_dp_mb2_lib_bz_fix (JorgeAEP/JorgeEspejel_MasterThesis), a genome-scale metabolic model of an organism or community that the file does not name: 3 reactions and 5 genes.
The model file names no subsystems; reactions are grouped by the subsystem or pathway that their identifiers have in BiGG, VMH, KEGG or MetaCyc, so a group may be only a fragment of its pathway.

reaction | equation | compartment | EC | gene rule | PMID
Aldose 1-epimerase (galactose) | Beta D-Galactose => D-Galactose | cytosol | 5.1.3.3 | MPMADM_03969 or MPMADM_04609 | -
Galactose 1 phosphate uridylyltransferase | Alpha-D-Galactose 1-phosphate + H+ + UTP <=> Diphosphate + UDPgalactose | cytosol | 2.7.7.10, 2.7.7.64 | MPMADM_04539 or MPMADM_05106 | -
Raffinose galactohydrolase | H2O + Raffinose => D-Galactose + Sucrose | cytosol | 3.2.1.22 | MPMADM_00015 | -

Subsystem: Galactose metabolism